phospholipid biosynthesis (CL(17:0cycw7c/19:0cycv8c/17:0cycw7c/14:0)) (PW001483)

Organism: Escherichia coli K-12 MG1655
Source: ECMDB

Proteins:
1-acyl-sn-glycerol-3-phosphate acyltransferase (plsC, b3018, P26647); Acyl carrier protein (acpP, b1094, P0A6A8); CDP-diacylglycerol--glycerol-3-phosphate 3-phosphatidyltransferase (pgsA, b1912, P0ABF8); CDP-diacylglycerol--serine O-phosphatidyltransferase (pssA, b2585, P23830); Cardiolipin synthase C (clsC, b1046, P75919); Glycerol-3-phosphate acyltransferase (plsB, b4041, P0A7A7); Glycerol-3-phosphate dehydrogenase [NAD(P)+] (gpsA, b3608, P0A6S7); Phosphatidate cytidylyltransferase (cdsA, b0175, P0ABG1); Phosphatidylserine decarboxylase proenzyme (psd, b4160, P0A8K1)

Metabolites:
CDP-DG(19:1(9Z)/18:1(9Z)); CL(17:0cycw7c/19:0cycv8c/17:0cycw7c/14:0); Carbon dioxide; Coenzyme A; Cytidine monophosphate; Cytidine triphosphate; DG(19:1(9Z)/18:1(9Z)/0:0); Dihydroxyacetone phosphate; Ethanolamine; Glycerol 3-phosphate; Hydrogen ion; L-Serine; LPA(18:1(9Z)/0:0); NADP; NADPH; Octadecenoyl-CoA (N-C18:1CoA); PE(17:0cycw7c/17:0cycw7c); PG(14:0/19:iso); PGP(18:1(9Z)/18:1(9Z)); PS(17:0/17:0); PS(19:iso/18:1(9Z)); Pyrophosphate; Stearoyl-CoA

Reactions of these enzymes among the pathway's metabolites:
1. Dihydroxyacetone phosphate + Hydrogen Ion + NADPH => NADP + Glycerol 3-phosphate; enzyme: Glycerol-3-phosphate dehydrogenase [NAD(P)+] (gpsA)
2. DG(19:1(9Z)/18:1(9Z)/0:0) + Hydrogen Ion + Cytidine triphosphate => Pyrophosphate + CDP-DG(19:1(9Z)/18:1(9Z)); enzyme: Phosphatidate cytidylyltransferase (cdsA)
3. CDP-DG(19:1(9Z)/18:1(9Z)) + Glycerol 3-phosphate => Hydrogen Ion + Cytidine monophosphate + PGP(18:1(9Z)/18:1(9Z)); enzyme: CDP-diacylglycerol--glycerol-3-phosphate 3-phosphatidyltransferase (pgsA)